Generic genome-scale metabolic model of Homo sapiens (QuantitativeBiology/ai-hackathon-humangem): Transport reactions (part 5 of 23)
Organism: Homo sapiens
4018 reactions and 538 genes.

reaction | equation | compartment | EC | gene rule | PMID
MAR05706: transport of isoleucine and tyrosine (cytosol to extracellular) | isoleucine [cytosol] + Na+ [extracellular] + tyrosine [extracellular] -> isoleucine [extracellular] + Na+ [cytosol] + tyrosine [cytosol] | several | - | SLC7A6 | 14770309, 14770310
MAR05825: transport of isoleucine and threonine (cytosol to extracellular) | isoleucine [extracellular] + Na+ [extracellular] + threonine [cytosol] -> isoleucine [cytosol] + Na+ [cytosol] + threonine [extracellular] | several | - | - | 14770309, 14770310
MAR05736: transport of isoleucine and leucine (cytosol to extracellular) | isoleucine [cytosol] + leucine [extracellular] + Na+ [extracellular] -> isoleucine [extracellular] + leucine [cytosol] + Na+ [cytosol] | several | - | SLC7A6 | 14770309, 14770310
MAR05826: transport of homoserine and isoleucine (cytosol to extracellular) | homoserine [cytosol] + isoleucine [extracellular] + Na+ [extracellular] -> homoserine [extracellular] + isoleucine [cytosol] + Na+ [cytosol] | several | - | - | 14770309, 14770310
MAR05751: transport of isoleucine and proline (cytosol to extracellular) | isoleucine [cytosol] + Na+ [extracellular] + proline [extracellular] -> isoleucine [extracellular] + Na+ [cytosol] + proline [cytosol] | several | - | - | 14770309, 14770310
MAR05902: transport of isoleucine and lysine (cytosol to extracellular) | isoleucine [extracellular] + lysine [cytosol] + Na+ [extracellular] -> isoleucine [cytosol] + lysine [extracellular] + Na+ [cytosol] | several | - | SLC7A6 | 14770309, 14770310
MAR05781: transport of isoleucine and valine (cytosol to extracellular) | isoleucine [cytosol] + Na+ [extracellular] + valine [extracellular] -> isoleucine [extracellular] + Na+ [cytosol] + valine [cytosol] | several | - | SLC7A6 | 14770309, 14770310
MAR05904: transport of isoleucine and ornithine (cytosol to extracellular) | isoleucine [extracellular] + Na+ [extracellular] + ornithine [cytosol] -> isoleucine [cytosol] + Na+ [cytosol] + ornithine [extracellular] | several | - | SLC7A6 | 14770309, 14770310
MAR05796: transport of isoleucine and threonine (cytosol to extracellular) | isoleucine [cytosol] + Na+ [extracellular] + threonine [extracellular] -> isoleucine [extracellular] + Na+ [cytosol] + threonine [cytosol] | several | - | SLC7A6 | 14770309, 14770310
MAR05906: transport of citrulline and isoleucine (cytosol to extracellular) | citrulline [cytosol] + isoleucine [extracellular] + Na+ [extracellular] -> citrulline [extracellular] + isoleucine [cytosol] + Na+ [cytosol] | several | - | SLC7A6 | 14770309, 14770310
MAR05983: transport of citrulline and valine (cytosol to extracellular) | citrulline [extracellular] + valine [cytosol] -> citrulline [cytosol] + valine [extracellular] | several | - | SLC7A9 and SLC7A6 and SLC3A1 | 14770309, 14770310
MAR06305: transport of citrulline and lysine (cytosol to mitochondria) | citrulline [cytosol] + H+ [cytosol] + lysine [mitochondria] -> citrulline [mitochondria] + H+ [mitochondria] + lysine [cytosol] | several | - | SLC25A2 | 14598172
MAR06316: transport of citrulline and histidine (cytosol to mitochondria) | citrulline [mitochondria] + H+ [inner mitochondria] + histidine [cytosol] -> citrulline [cytosol] + H+ [mitochondria] + histidine [mitochondria] | several | - | SLC25A2 | 14598172
MAR06315: transport of citrulline and histidine (cytosol to mitochondria) | citrulline [cytosol] + H+ [inner mitochondria] + histidine [mitochondria] -> citrulline [mitochondria] + H+ [mitochondria] + histidine [cytosol] | several | - | SLC25A2 | 14598172
MAR06317: transport of citrulline and ornithine (cytosol to mitochondria) | citrulline [mitochondria] + H+ [inner mitochondria] + ornithine [cytosol] -> citrulline [cytosol] + H+ [mitochondria] + ornithine [mitochondria] | several | - | SLC25A15 or SLC25A2 | 14598172
MAR06318: transport of citrulline and ornithine (cytosol to mitochondria) | citrulline [cytosol] + H+ [cytosol] + ornithine [mitochondria] -> citrulline [mitochondria] + H+ [mitochondria] + ornithine [cytosol] | several | - | SLC25A15 or SLC25A2 | 14598172
MAR06327: transport of citrulline (cytosol to mitochondria) | citrulline [mitochondria] + H+ [inner mitochondria] -> citrulline [cytosol] + H+ [mitochondria] | several | - | SLC25A15 or SLC25A2 | 14598172, 8132483
MAR07759: transport of citrulline (cytosol to Golgi apparatus) | citrulline [cytosol] <-> citrulline [Golgi apparatus] | several | - | - | -
MAR05839: transport of glutamine and ornithine (cytosol to extracellular) | glutamine [extracellular] + Na+ [extracellular] + ornithine [cytosol] -> glutamine [cytosol] + Na+ [cytosol] + ornithine [extracellular] | several | - | SLC7A6 | 14770309, 14770310
MAR05094: transport of ornithine (cytosol to extracellular) | ornithine [extracellular] -> ornithine [cytosol] | several | - | SLC7A2 or SLC38A4 or SLC7A1 or SLC7A3 | 14770310, 11004451, 15465786, 16082501, 17466261, 7718542, 10049700, 10072483, 10391915, 10574970, 11311135, 11389679, 11557028, 11564694, 11742812, 11827462, 12117417, 12824232, 14574404, 7690540, 9751058, 9759917, 12883891, 16288981, 1904693, 4424190, 6432599, 9868191
MAR05844: transport of ornithine and serine (cytosol to extracellular) | Na+ [extracellular] + ornithine [cytosol] + serine [extracellular] -> Na+ [cytosol] + ornithine [extracellular] + serine [cytosol] | several | - | SLC7A6 | 14770309, 14770310
MAR05942: transport of ornithine and serine (cytosol to extracellular) | ornithine [extracellular] + serine [cytosol] -> ornithine [cytosol] + serine [extracellular] | several | - | SLC7A9 and SLC7A6 and SLC3A1 | 14770309, 14770310
MAR05849: transport of methionine and ornithine (cytosol to extracellular) | methionine [extracellular] + Na+ [extracellular] + ornithine [cytosol] -> methionine [cytosol] + Na+ [cytosol] + ornithine [extracellular] | several | - | SLC7A6 | 14770309, 14770310
MAR05112: transport of methionine (cytosol to mitochondria) | methionine [cytosol] -> methionine [mitochondria] | several | - | - | 911815, 12930836, 16288981
MAR05635: transport of methionine and serine (cytosol to extracellular) | methionine [cytosol] + Na+ [extracellular] + serine [extracellular] -> methionine [extracellular] + Na+ [cytosol] + serine [cytosol] | several | - | SLC7A5 | 14770309, 14770310
MAR05650: transport of methionine and serine (cytosol to extracellular) | methionine [extracellular] + Na+ [extracellular] + serine [cytosol] -> methionine [cytosol] + Na+ [cytosol] + serine [extracellular] | several | - | SLC7A6 or SLC7A5 | 14770309, 14770310
MAR05666: transport of methionine and tryptophan (cytosol to extracellular) | methionine [cytosol] + Na+ [extracellular] + tryptophan [extracellular] -> methionine [extracellular] + Na+ [cytosol] + tryptophan [cytosol] | several | - | SLC7A5 | 14770309, 14770310
MAR05651: transport of methionine and tryptophan (cytosol to extracellular) | methionine [extracellular] + Na+ [extracellular] + tryptophan [cytosol] -> methionine [cytosol] + Na+ [cytosol] + tryptophan [extracellular] | several | - | SLC7A5 | 14770309, 14770310
MAR05681: transport of methionine and phenylalanine (cytosol to extracellular) | methionine [cytosol] + Na+ [extracellular] + phenylalanine [extracellular] -> methionine [extracellular] + Na+ [cytosol] + phenylalanine [cytosol] | several | - | - | 14770309, 14770310
MAR05652: transport of methionine and phenylalanine (cytosol to extracellular) | methionine [extracellular] + Na+ [extracellular] + phenylalanine [cytosol] -> methionine [cytosol] + Na+ [cytosol] + phenylalanine [extracellular] | several | - | SLC7A5 | 14770309, 14770310
MAR05696: transport of methionine and tyrosine (cytosol to extracellular) | methionine [cytosol] + Na+ [extracellular] + tyrosine [extracellular] -> methionine [extracellular] + Na+ [cytosol] + tyrosine [cytosol] | several | - | - | 14770309, 14770310
MAR05653: transport of methionine and tyrosine (cytosol to extracellular) | methionine [extracellular] + Na+ [extracellular] + tyrosine [cytosol] -> methionine [cytosol] + Na+ [cytosol] + tyrosine [extracellular] | several | - | SLC7A5 | 14770309, 14770310
MAR05726: transport of leucine and methionine (cytosol to extracellular) | leucine [extracellular] + methionine [cytosol] + Na+ [extracellular] -> leucine [cytosol] + methionine [extracellular] + Na+ [cytosol] | several | - | SLC7A6 | 14770309, 14770310
MAR05640: transport of leucine and serine (cytosol to extracellular) | leucine [cytosol] + Na+ [extracellular] + serine [extracellular] -> leucine [extracellular] + Na+ [cytosol] + serine [cytosol] | several | - | SLC7A5 | 14770309, 14770310
MAR05725: transport of leucine and serine (cytosol to extracellular) | leucine [extracellular] + Na+ [extracellular] + serine [cytosol] -> leucine [cytosol] + Na+ [cytosol] + serine [extracellular] | several | - | - | 14770309, 14770310
MAR05655: transport of leucine and methionine (cytosol to extracellular) | leucine [cytosol] + methionine [extracellular] + Na+ [extracellular] -> leucine [extracellular] + methionine [cytosol] + Na+ [cytosol] | several | - | SLC7A5 | 14770309, 14770310
MAR05727: transport of leucine and tryptophan (cytosol to extracellular) | leucine [extracellular] + Na+ [extracellular] + tryptophan [cytosol] -> leucine [cytosol] + Na+ [cytosol] + tryptophan [extracellular] | several | - | SLC7A6 | 14770309, 14770310
MAR05670: transport of leucine and tryptophan (cytosol to extracellular) | leucine [cytosol] + Na+ [extracellular] + tryptophan [extracellular] -> leucine [extracellular] + Na+ [cytosol] + tryptophan [cytosol] | several | - | SLC7A6 or SLC7A5 | 14770309, 14770310
MAR05728: transport of leucine and phenylalanine (cytosol to extracellular) | leucine [extracellular] + Na+ [extracellular] + phenylalanine [cytosol] -> leucine [cytosol] + Na+ [cytosol] + phenylalanine [extracellular] | several | - | SLC7A6 | 14770309, 14770310
MAR05685: transport of leucine and phenylalanine (cytosol to extracellular) | leucine [cytosol] + Na+ [extracellular] + phenylalanine [extracellular] -> leucine [extracellular] + Na+ [cytosol] + phenylalanine [cytosol] | several | - | SLC7A6 | 14770309, 14770310
MAR05729: transport of leucine and tyrosine (cytosol to extracellular) | leucine [extracellular] + Na+ [extracellular] + tyrosine [cytosol] -> leucine [cytosol] + Na+ [cytosol] + tyrosine [extracellular] | several | - | - | 14770309, 14770310
MAR05700: transport of leucine and tyrosine (cytosol to extracellular) | leucine [cytosol] + Na+ [extracellular] + tyrosine [extracellular] -> leucine [extracellular] + Na+ [cytosol] + tyrosine [cytosol] | several | - | - | 14770309, 14770310
MAR05731: transport of leucine and proline (cytosol to extracellular) | leucine [extracellular] + Na+ [extracellular] + proline [cytosol] -> leucine [cytosol] + Na+ [cytosol] + proline [extracellular] | several | - | - | 14770309, 14770310
MAR05776: transport of leucine and valine (cytosol to extracellular) | leucine [cytosol] + Na+ [extracellular] + valine [extracellular] -> leucine [extracellular] + Na+ [cytosol] + valine [cytosol] | several | - | SLC7A6 | 14770309, 14770310
MAR05733: transport of leucine and valine (cytosol to extracellular) | leucine [extracellular] + Na+ [extracellular] + valine [cytosol] -> leucine [cytosol] + Na+ [cytosol] + valine [extracellular] | several | - | - | 14770309, 14770310
MAR05791: transport of leucine and threonine (cytosol to extracellular) | leucine [cytosol] + Na+ [extracellular] + threonine [extracellular] -> leucine [extracellular] + Na+ [cytosol] + threonine [cytosol] | several | - | SLC7A6 | 14770309, 14770310
MAR05734: transport of leucine and threonine (cytosol to extracellular) | leucine [extracellular] + Na+ [extracellular] + threonine [cytosol] -> leucine [cytosol] + Na+ [cytosol] + threonine [extracellular] | several | - | - | 14770309, 14770310
MAR05916: transport of leucine and lysine (cytosol to extracellular) | leucine [cytosol] + lysine [extracellular] -> leucine [extracellular] + lysine [cytosol] | several | - | SLC7A9 and SLC7A6 and SLC3A1 | 14770309, 14770310
MAR05735: transport of homoserine and leucine (cytosol to extracellular) | homoserine [cytosol] + leucine [extracellular] + Na+ [extracellular] -> homoserine [extracellular] + leucine [cytosol] + Na+ [cytosol] | several | - | - | 14770309, 14770310
MAR05948: transport of leucine and ornithine (cytosol to extracellular) | leucine [cytosol] + ornithine [extracellular] -> leucine [extracellular] + ornithine [cytosol] | several | - | SLC7A9 and SLC7A6 and SLC3A1 | 14770309, 14770310
MAR05872: transport of leucine and lysine (cytosol to extracellular) | leucine [extracellular] + lysine [cytosol] + Na+ [extracellular] -> leucine [cytosol] + lysine [extracellular] + Na+ [cytosol] | several | - | SLC7A6 | 14770309, 14770310
MAR06859: solute carrier (L-dopa) | L-dopa [extracellular] + leucine [cytosol] -> L-dopa [cytosol] + leucine [extracellular] | several | - | SLC7A5 and SLC3A2 | 19035290, 12634921, 12063083, 11546643, 16027961, 11901210
MAR08081: transport of L-dopa (cytosol to extracellular) | L-dopa [cytosol] <-> L-dopa [extracellular] | several | - | SLC16A10 | -
MAR05874: transport of leucine and ornithine (cytosol to extracellular) | leucine [extracellular] + Na+ [extracellular] + ornithine [cytosol] -> leucine [cytosol] + Na+ [cytosol] + ornithine [extracellular] | several | - | SLC7A6 | 14770309, 14770310
MAR06892: Transport of L-Cystine (L-Leucine antiport) by B0, +At Transporter | cystine [extracellular] + leucine [cytosol] -> cystine [cytosol] + leucine [extracellular] | several | - | SLC7A9 and SLC3A1 | 10958334, 19184091, 18195088, 11546643
MAR09403: Transport of L-Kynurenine | kynurenine [extracellular] + leucine [cytosol] <-> kynurenine [cytosol] + leucine [extracellular] | several | 5.1.3.1 | SLC43A1 | -
MAR09274: Transport of L-Kynurenine | kynurenine [extracellular] <-> kynurenine [cytosol] | several | - | - | -
MAR09402: Transport of L-Kynurenine | kynurenine [extracellular] + phenylalanine [cytosol] <-> kynurenine [cytosol] + phenylalanine [extracellular] | several | - | SLC7A8 | -
MAR05082: transport of phenylalanine (cytosol to extracellular) | phenylalanine [cytosol] <-> phenylalanine [extracellular] | several | - | (SLC7A8 and SLC3A2) or SLC7A5 or SLC16A10 or SLC43A1 or SLC7A7 or SLC43A2 | 12930836, 16288981, 911815, 10049700, 10574970, 11389679, 11557028, 11564694, 12824232, 14574404
MAR05319: transport of phenylalanine (cytosol to extracellular) | Na+ [extracellular] + phenylalanine [extracellular] -> Na+ [cytosol] + phenylalanine [cytosol] | several | - | SLC38A2 or SLC38A4 or SLC6A19 | -
MAR05115: transport of phenylalanine (cytosol to mitochondria) | H+ [inner mitochondria] + phenylalanine [cytosol] -> H+ [mitochondria] + phenylalanine [mitochondria] | several | - | - | -
MAR05116: transport of phenylalanine (cytosol to mitochondria) | H+ [inner mitochondria] + phenylalanine [mitochondria] -> H+ [mitochondria] + phenylalanine [cytosol] | several | - | - | -
MAR05502: transport of phenylalanine and serine (cytosol to extracellular) | phenylalanine [cytosol] + serine [extracellular] <-> phenylalanine [extracellular] + serine [cytosol] | several | - | SLC7A5 | 14770309, 14770310
MAR05523: transport of phenylalanine and tryptophan (cytosol to extracellular) | phenylalanine [cytosol] + tryptophan [extracellular] <-> phenylalanine [extracellular] + tryptophan [cytosol] | several | - | SLC7A5 | 14770309, 14770310
MAR05533: transport of phenylalanine and tyrosine (cytosol to extracellular) | phenylalanine [cytosol] + tyrosine [extracellular] <-> phenylalanine [extracellular] + tyrosine [cytosol] | several | - | SLC7A5 | 14770309, 14770310
MAR05536: transport of phenylalanine and proline (cytosol to extracellular) | phenylalanine [cytosol] + proline [extracellular] <-> phenylalanine [extracellular] + proline [cytosol] | several | - | SLC7A5 | 14770309, 14770310
MAR05538: transport of phenylalanine and valine (cytosol to extracellular) | phenylalanine [cytosol] + valine [extracellular] <-> phenylalanine [extracellular] + valine [cytosol] | several | - | SLC7A5 | 14770309, 14770310
MAR05539: transport of phenylalanine and threonine (cytosol to extracellular) | phenylalanine [cytosol] + threonine [extracellular] <-> phenylalanine [extracellular] + threonine [cytosol] | several | - | SLC7A5 | 14770309, 14770310
MAR05680: transport of phenylalanine and serine (cytosol to extracellular) | Na+ [extracellular] + phenylalanine [extracellular] + serine [cytosol] -> Na+ [cytosol] + phenylalanine [cytosol] + serine [extracellular] | several | - | - | 14770309, 14770310
MAR05637: transport of phenylalanine and serine (cytosol to extracellular) | Na+ [extracellular] + phenylalanine [cytosol] + serine [extracellular] -> Na+ [cytosol] + phenylalanine [extracellular] + serine [cytosol] | several | - | SLC7A5 | 14770309, 14770310
MAR05682: transport of phenylalanine and tryptophan (cytosol to extracellular) | Na+ [extracellular] + phenylalanine [extracellular] + tryptophan [cytosol] -> Na+ [cytosol] + phenylalanine [cytosol] + tryptophan [extracellular] | several | - | SLC7A6 | 14770309, 14770310
MAR05667: transport of phenylalanine and tryptophan (cytosol to extracellular) | Na+ [extracellular] + phenylalanine [cytosol] + tryptophan [extracellular] -> Na+ [cytosol] + phenylalanine [extracellular] + tryptophan [cytosol] | several | - | SLC7A5 | 14770309, 14770310
MAR05683: transport of phenylalanine and tyrosine (cytosol to extracellular) | Na+ [extracellular] + phenylalanine [extracellular] + tyrosine [cytosol] -> Na+ [cytosol] + phenylalanine [cytosol] + tyrosine [extracellular] | several | - | SLC7A6 | 14770309, 14770310
MAR05698: transport of phenylalanine and tyrosine (cytosol to extracellular) | Na+ [extracellular] + phenylalanine [cytosol] + tyrosine [extracellular] -> Na+ [cytosol] + phenylalanine [extracellular] + tyrosine [cytosol] | several | - | - | 14770309, 14770310
MAR05686: transport of phenylalanine and proline (cytosol to extracellular) | Na+ [extracellular] + phenylalanine [extracellular] + proline [cytosol] -> Na+ [cytosol] + phenylalanine [cytosol] + proline [extracellular] | several | - | - | 14770309, 14770310
MAR05788: transport of phenylalanine and threonine (cytosol to extracellular) | Na+ [extracellular] + phenylalanine [cytosol] + threonine [extracellular] -> Na+ [cytosol] + phenylalanine [extracellular] + threonine [cytosol] | several | - | SLC7A6 | 14770309, 14770310
MAR05688: transport of phenylalanine and valine (cytosol to extracellular) | Na+ [extracellular] + phenylalanine [extracellular] + valine [cytosol] -> Na+ [cytosol] + phenylalanine [cytosol] + valine [extracellular] | several | - | - | 14770309, 14770310
MAR05913: transport of lysine and phenylalanine (cytosol to extracellular) | lysine [extracellular] + phenylalanine [cytosol] -> lysine [cytosol] + phenylalanine [extracellular] | several | - | SLC7A9 and SLC7A6 and SLC3A1 | 14770309, 14770310
MAR05842: transport of lysine and serine (cytosol to extracellular) | lysine [cytosol] + Na+ [extracellular] + serine [extracellular] -> lysine [extracellular] + Na+ [cytosol] + serine [cytosol] | several | - | SLC7A6 or SLC3A1 or SLC7A7 | 14770309, 14770310
MAR05910: transport of lysine and serine (cytosol to extracellular) | lysine [extracellular] + serine [cytosol] -> lysine [cytosol] + serine [extracellular] | several | - | SLC7A9 and SLC7A6 and SLC3A1 | 14770309, 14770310
MAR05847: transport of lysine and methionine (cytosol to extracellular) | lysine [cytosol] + methionine [extracellular] + Na+ [extracellular] -> lysine [extracellular] + methionine [cytosol] + Na+ [cytosol] | several | - | SLC7A6 | 14770309, 14770310
MAR05911: transport of lysine and methionine (cytosol to extracellular) | lysine [extracellular] + methionine [cytosol] -> lysine [cytosol] + methionine [extracellular] | several | - | SLC7A9 and SLC7A6 and SLC3A1 | 14770309, 14770310
MAR05852: transport of lysine and tryptophan (cytosol to extracellular) | lysine [cytosol] + Na+ [extracellular] + tryptophan [extracellular] -> lysine [extracellular] + Na+ [cytosol] + tryptophan [cytosol] | several | - | SLC7A6 | 14770309, 14770310
MAR05912: transport of lysine and tryptophan (cytosol to extracellular) | lysine [extracellular] + tryptophan [cytosol] -> lysine [cytosol] + tryptophan [extracellular] | several | - | SLC7A9 and SLC7A6 and SLC3A1 | 14770309, 14770310
MAR05857: transport of lysine and phenylalanine (cytosol to extracellular) | lysine [cytosol] + Na+ [extracellular] + phenylalanine [extracellular] -> lysine [extracellular] + Na+ [cytosol] + phenylalanine [cytosol] | several | - | SLC7A6 | 14770309, 14770310
MAR05914: transport of lysine and tyrosine (cytosol to extracellular) | lysine [extracellular] + tyrosine [cytosol] -> lysine [cytosol] + tyrosine [extracellular] | several | - | SLC7A9 and SLC7A6 and SLC3A1 | 14770309, 14770310
MAR05862: transport of lysine and tyrosine (cytosol to extracellular) | lysine [cytosol] + Na+ [extracellular] + tyrosine [extracellular] -> lysine [extracellular] + Na+ [cytosol] + tyrosine [cytosol] | several | - | SLC7A6 | 14770309, 14770310
MAR05917: transport of lysine and proline (cytosol to extracellular) | lysine [extracellular] + proline [cytosol] -> lysine [cytosol] + proline [extracellular] | several | - | SLC7A9 and SLC7A6 and SLC3A1 | 14770309, 14770310
MAR05877: transport of lysine and proline (cytosol to extracellular) | lysine [cytosol] + Na+ [extracellular] + proline [extracellular] -> lysine [extracellular] + Na+ [cytosol] + proline [cytosol] | several | - | SLC7A6 | 14770309, 14770310
MAR05919: transport of lysine and valine (cytosol to extracellular) | lysine [extracellular] + valine [cytosol] -> lysine [cytosol] + valine [extracellular] | several | - | SLC7A9 and SLC7A6 and SLC3A1 | 14770309, 14770310
MAR05887: transport of lysine and valine (cytosol to extracellular) | lysine [cytosol] + Na+ [extracellular] + valine [extracellular] -> lysine [extracellular] + Na+ [cytosol] + valine [cytosol] | several | - | SLC7A6 | 14770309, 14770310
MAR05920: transport of lysine and threonine (cytosol to extracellular) | lysine [extracellular] + threonine [cytosol] -> lysine [cytosol] + threonine [extracellular] | several | - | SLC7A9 and SLC7A6 and SLC3A1 | 14770309, 14770310
MAR05892: transport of lysine and threonine (cytosol to extracellular) | lysine [cytosol] + Na+ [extracellular] + threonine [extracellular] -> lysine [extracellular] + Na+ [cytosol] + threonine [cytosol] | several | - | SLC7A6 | 14770309, 14770310
MAR05921: transport of homoserine and lysine (cytosol to extracellular) | homoserine [cytosol] + lysine [extracellular] -> homoserine [extracellular] + lysine [cytosol] | several | - | SLC7A9 and SLC7A6 and SLC3A1 | 14770309, 14770310
MAR06302: transport of lysine and ornithine (cytosol to mitochondria) | H+ [inner mitochondria] + lysine [cytosol] + ornithine [mitochondria] -> H+ [mitochondria] + lysine [mitochondria] + ornithine [cytosol] | several | - | SLC25A15 or SLC25A2 | 14598172
MAR06301: transport of lysine and ornithine (cytosol to mitochondria) | H+ [inner mitochondria] + lysine [mitochondria] + ornithine [cytosol] -> H+ [mitochondria] + lysine [cytosol] + ornithine [mitochondria] | several | - | SLC25A15 or SLC25A2 | 14598172
MAR06304: transport of histidine and lysine (cytosol to mitochondria) | H+ [inner mitochondria] + histidine [mitochondria] + lysine [cytosol] -> H+ [mitochondria] + histidine [cytosol] + lysine [mitochondria] | several | - | SLC25A2 | 14598172
MAR06303: transport of histidine and lysine (cytosol to mitochondria) | H+ [cytosol] + histidine [cytosol] + lysine [mitochondria] -> H+ [mitochondria] + histidine [mitochondria] + lysine [cytosol] | several | - | SLC25A2 | 14598172
MAR06314: transport of histidine and ornithine (cytosol to mitochondria) | H+ [inner mitochondria] + histidine [mitochondria] + ornithine [cytosol] -> H+ [mitochondria] + histidine [cytosol] + ornithine [mitochondria] | several | - | SLC25A2 | 14598172
MAR06313: transport of histidine and ornithine (cytosol to mitochondria) | H+ [cytosol] + histidine [cytosol] + ornithine [mitochondria] -> H+ [mitochondria] + histidine [mitochondria] + ornithine [cytosol] | several | - | SLC25A15 or SLC25A2 | 14598172
MAR06326: transport of histidine (cytosol to mitochondria) | H+ [inner mitochondria] + histidine [mitochondria] -> H+ [mitochondria] + histidine [cytosol] | several | - | SLC25A2 | 14598172, 8132483
MAR06325: transport of histidine (cytosol to mitochondria) | H+ [inner mitochondria] + histidine [cytosol] -> H+ [mitochondria] + histidine [mitochondria] | several | - | SLC25A2 | -
MAR05854: transport of ornithine and tryptophan (cytosol to extracellular) | Na+ [extracellular] + ornithine [cytosol] + tryptophan [extracellular] -> Na+ [cytosol] + ornithine [extracellular] + tryptophan [cytosol] | several | - | SLC7A6 | 14770309, 14770310
MAR05943: transport of methionine and ornithine (cytosol to extracellular) | methionine [cytosol] + ornithine [extracellular] -> methionine [extracellular] + ornithine [cytosol] | several | - | SLC7A9 and SLC7A6 and SLC3A1 | 14770309, 14770310
MAR05656: transport of methionine and proline (cytosol to extracellular) | methionine [extracellular] + Na+ [extracellular] + proline [cytosol] -> methionine [cytosol] + Na+ [cytosol] + proline [extracellular] | several | - | SLC7A5 | 14770309, 14770310
MAR05322: transport of proline (cytosol to extracellular) | Na+ [extracellular] + proline [extracellular] -> Na+ [cytosol] + proline [cytosol] | several | - | SLC6A7 or SLC6A15 or SLC38A1 or SLC38A2 or SLC38A4 or SLC6A20 | 12845534, 10823827, 11452978, 15632147
MAR01650: Transport of L-Proline via Proton Symport, Reversible, Lysosomal | H+ [lysosome] + proline [lysosome] <-> H+ [cytosol] + proline [cytosol] | several | 1.14.11.2 | SLC36A1 | 11390972, 11959859
MAR01654: Transport of L-Proline, Mitochondrial | proline [cytosol] -> proline [mitochondria] | several | 1.5.5.2 | - | -
MAR05126: transport of proline (cytosol to mitochondria) | H+ [inner mitochondria] + proline [mitochondria] -> H+ [mitochondria] + proline [cytosol] | several | - | - | -
MAR04963: transport of glutamate and proline (cytosol to mitochondria) | glutamate [mitochondria] + proline [cytosol] -> glutamate [cytosol] + proline [mitochondria] | several | - | - | 11004451, 8898903
MAR03825: transport of aspartate and glutamate (cytosol to mitochondria) | aspartate [mitochondria] + glutamate [cytosol] + H+ [inner mitochondria] -> aspartate [cytosol] + glutamate [mitochondria] + H+ [mitochondria] | several | - | SLC25A13 or SLC25A12 | 14598172, 18406340
MAR03863: transport of 3-sulfinoalanine and aspartate (cytosol to mitochondria) | 3-sulfinoalanine [cytosol] + aspartate [mitochondria] <-> 3-sulfinoalanine [mitochondria] + aspartate [cytosol] | several | - | SLC25A13 or SLC25A12 | -
MAR03864: transport of 3-sulfinoalanine and glutamate (cytosol to mitochondria) | 3-sulfinoalanine [mitochondria] + glutamate [cytosol] + H+ [inner mitochondria] -> 3-sulfinoalanine [cytosol] + glutamate [mitochondria] + H+ [mitochondria] | several | - | SLC25A13 or SLC25A12 | -
MAR09737: transport of aspartate (cytosol to extracellular) | aspartate [cytosol] -> aspartate [extracellular] | several | - | - | -
MAR05328: transport of aspartate (cytosol to extracellular) | aspartate [extracellular] + Na+ [extracellular] -> aspartate [cytosol] + Na+ [cytosol] | several | - | SLC1A3 or SLC1A6 or SLC1A1 or SLC1A2 | 10823827
MAR05447: transport of aspartate (cytosol to extracellular) | aspartate [extracellular] + H+ [extracellular] + K+ [cytosol] + 3 Na+ [extracellular] -> aspartate [cytosol] + H+ [cytosol] + K+ [extracellular] + 3 Na+ [cytosol] | several | - | SLC1A3 or SLC1A6 or SLC1A1 or SLC1A2 or SLC1A7 | 14530974
MAR07811: Aspartate Intake by System Asct-1 Transporter | aspartate [extracellular] + Na+ [extracellular] + proline [cytosol] -> aspartate [cytosol] + Na+ [cytosol] + proline [extracellular] | several | - | - | 14502423, 11824937
MAR05506: transport of proline and serine (cytosol to extracellular) | proline [cytosol] + serine [extracellular] <-> proline [extracellular] + serine [cytosol] | several | - | SLC7A5 | 14770309, 14770310
MAR05527: transport of proline and tryptophan (cytosol to extracellular) | proline [cytosol] + tryptophan [extracellular] <-> proline [extracellular] + tryptophan [cytosol] | several | - | SLC7A5 or ABCA1 | 14770309, 14770310
MAR05544: transport of proline and tyrosine (cytosol to extracellular) | proline [cytosol] + tyrosine [extracellular] <-> proline [extracellular] + tyrosine [cytosol] | several | - | SLC7A5 | 14770309, 14770310
MAR05564: transport of proline and valine (cytosol to extracellular) | proline [cytosol] + valine [extracellular] <-> proline [extracellular] + valine [cytosol] | several | - | SLC7A5 | 14770309, 14770310
MAR05565: transport of proline and threonine (cytosol to extracellular) | proline [cytosol] + threonine [extracellular] <-> proline [extracellular] + threonine [cytosol] | several | - | - | 14770309, 14770310
MAR05740: transport of proline and serine (cytosol to extracellular) | Na+ [extracellular] + proline [extracellular] + serine [cytosol] -> Na+ [cytosol] + proline [cytosol] + serine [extracellular] | several | - | - | 14770309, 14770310
MAR05087: transport of proline (cytosol to extracellular) | proline [cytosol] -> proline [extracellular] | several | - | SLC7A8 or SLC36A1 or SLC43A1 or SLC7A7 | 12930836, 16288981, 911815, 10049700, 10574970, 11389679, 11557028, 11564694, 12824232, 14574404
MAR05742: transport of proline and tryptophan (cytosol to extracellular) | Na+ [extracellular] + proline [extracellular] + tryptophan [cytosol] -> Na+ [cytosol] + proline [cytosol] + tryptophan [extracellular] | several | - | - | 14770309, 14770310
MAR05125: transport of proline (cytosol to mitochondria) | H+ [inner mitochondria] + proline [cytosol] -> H+ [mitochondria] + proline [mitochondria] | several | - | - | 11004451
MAR05641: transport of proline and serine (cytosol to extracellular) | Na+ [extracellular] + proline [cytosol] + serine [extracellular] -> Na+ [cytosol] + proline [extracellular] + serine [cytosol] | several | - | SLC7A5 | 14770309, 14770310
MAR05748: transport of proline and valine (cytosol to extracellular) | Na+ [extracellular] + proline [extracellular] + valine [cytosol] -> Na+ [cytosol] + proline [cytosol] + valine [extracellular] | several | - | - | 14770309, 14770310
MAR05671: transport of proline and tryptophan (cytosol to extracellular) | Na+ [extracellular] + proline [cytosol] + tryptophan [extracellular] -> Na+ [cytosol] + proline [extracellular] + tryptophan [cytosol] | several | - | SLC7A5 | 14770309, 14770310
MAR05749: transport of proline and threonine (cytosol to extracellular) | Na+ [extracellular] + proline [extracellular] + threonine [cytosol] -> Na+ [cytosol] + proline [cytosol] + threonine [extracellular] | several | - | - | 14770309, 14770310
MAR05701: transport of proline and tyrosine (cytosol to extracellular) | Na+ [extracellular] + proline [cytosol] + tyrosine [extracellular] -> Na+ [cytosol] + proline [extracellular] + tyrosine [cytosol] | several | - | - | 14770309, 14770310
MAR05750: transport of homoserine and proline (cytosol to extracellular) | homoserine [cytosol] + Na+ [extracellular] + proline [extracellular] -> homoserine [extracellular] + Na+ [cytosol] + proline [cytosol] | several | - | - | 14770309, 14770310
MAR05777: transport of proline and valine (cytosol to extracellular) | Na+ [extracellular] + proline [cytosol] + valine [extracellular] -> Na+ [cytosol] + proline [extracellular] + valine [cytosol] | several | - | - | 14770309, 14770310
MAR05879: transport of ornithine and proline (cytosol to extracellular) | Na+ [extracellular] + ornithine [cytosol] + proline [extracellular] -> Na+ [cytosol] + ornithine [extracellular] + proline [cytosol] | several | - | SLC7A6 | 14770309, 14770310
MAR05944: transport of ornithine and tryptophan (cytosol to extracellular) | ornithine [extracellular] + tryptophan [cytosol] -> ornithine [cytosol] + tryptophan [extracellular] | several | - | SLC7A9 and SLC7A6 and SLC3A1 | 14770309, 14770310
MAR05859: transport of ornithine and phenylalanine (cytosol to extracellular) | Na+ [extracellular] + ornithine [cytosol] + phenylalanine [extracellular] -> Na+ [cytosol] + ornithine [extracellular] + phenylalanine [cytosol] | several | - | SLC7A6 | 14770309, 14770310
MAR05945: transport of ornithine and phenylalanine (cytosol to extracellular) | ornithine [extracellular] + phenylalanine [cytosol] -> ornithine [cytosol] + phenylalanine [extracellular] | several | - | SLC7A9 and SLC7A6 and SLC3A1 | 14770309, 14770310
MAR05864: transport of ornithine and tyrosine (cytosol to extracellular) | Na+ [extracellular] + ornithine [cytosol] + tyrosine [extracellular] -> Na+ [cytosol] + ornithine [extracellular] + tyrosine [cytosol] | several | - | SLC7A6 | 14770309, 14770310
MAR05946: transport of ornithine and tyrosine (cytosol to extracellular) | ornithine [extracellular] + tyrosine [cytosol] -> ornithine [cytosol] + tyrosine [extracellular] | several | - | SLC7A9 and SLC7A6 and SLC3A1 | 14770309, 14770310
MAR05869: transport of cysteine and ornithine (cytosol to extracellular) | cysteine [extracellular] + Na+ [extracellular] + ornithine [cytosol] -> cysteine [cytosol] + Na+ [cytosol] + ornithine [extracellular] | several | - | SLC7A6 | 14770309, 14770310
MAR05949: transport of ornithine and proline (cytosol to extracellular) | ornithine [extracellular] + proline [cytosol] -> ornithine [cytosol] + proline [extracellular] | several | - | SLC7A9 and SLC7A6 and SLC3A1 | 14770309, 14770310
MAR05889: transport of ornithine and valine (cytosol to extracellular) | Na+ [extracellular] + ornithine [cytosol] + valine [extracellular] -> Na+ [cytosol] + ornithine [extracellular] + valine [cytosol] | several | - | SLC7A6 | 14770309, 14770310
MAR05950: transport of asparagine and ornithine (cytosol to extracellular) | asparagine [cytosol] + ornithine [extracellular] -> asparagine [extracellular] + ornithine [cytosol] | several | - | SLC7A9 and SLC7A6 and SLC3A1 | 14770309, 14770310
MAR05894: transport of ornithine and threonine (cytosol to extracellular) | Na+ [extracellular] + ornithine [cytosol] + threonine [extracellular] -> Na+ [cytosol] + ornithine [extracellular] + threonine [cytosol] | several | - | SLC7A6 | 14770309, 14770310
MAR05951: transport of ornithine and valine (cytosol to extracellular) | ornithine [extracellular] + valine [cytosol] -> ornithine [cytosol] + valine [extracellular] | several | - | SLC7A9 and SLC7A6 and SLC3A1 | 14770309, 14770310
MAR05089: transport of valine (cytosol to extracellular) | valine [cytosol] <-> valine [extracellular] | several | - | (SLC7A8 and SLC3A2) or SLC7A5 or SLC36A1 or SLC43A1 or SLC7A7 or SLC43A2 | 12930836, 16288981, 911815, 10049700, 10574970, 11389679, 11557028, 11564694, 12824232, 14574404
MAR05314: transport of valine (cytosol to extracellular) | Na+ [extracellular] + valine [extracellular] -> Na+ [cytosol] + valine [cytosol] | several | - | SLC6A15 or SLC6A19 | 12930836, 17322374
MAR01821: Valine Reversible Mitochondrial Transport | valine [cytosol] <-> valine [mitochondria] | several | - | - | 11004451
MAR05118: transport of valine (cytosol to mitochondria) | H+ [inner mitochondria] + valine [cytosol] -> H+ [mitochondria] + valine [mitochondria] | several | - | - | -
MAR05508: transport of serine and valine (cytosol to extracellular) | serine [cytosol] + valine [extracellular] <-> serine [extracellular] + valine [cytosol] | several | - | SLC7A5 | 14770309, 14770310
MAR05501: transport of serine and tryptophan (cytosol to extracellular) | serine [cytosol] + tryptophan [extracellular] <-> serine [extracellular] + tryptophan [cytosol] | several | - | SLC7A5 | 14770309, 14770310
MAR05509: transport of serine and threonine (cytosol to extracellular) | serine [cytosol] + threonine [extracellular] <-> serine [extracellular] + threonine [cytosol] | several | - | SLC7A5 | 14770309, 14770310
MAR05636: transport of serine and tryptophan (cytosol to extracellular) | Na+ [extracellular] + serine [extracellular] + tryptophan [cytosol] -> Na+ [cytosol] + serine [cytosol] + tryptophan [extracellular] | several | - | SLC7A6 or SLC7A5 | 14770309, 14770310
MAR05665: transport of serine and tryptophan (cytosol to extracellular) | Na+ [extracellular] + serine [cytosol] + tryptophan [extracellular] -> Na+ [cytosol] + serine [extracellular] + tryptophan [cytosol] | several | - | SLC7A5 | 14770309, 14770310
MAR05638: transport of serine and tyrosine (cytosol to extracellular) | Na+ [extracellular] + serine [extracellular] + tyrosine [cytosol] -> Na+ [cytosol] + serine [cytosol] + tyrosine [extracellular] | several | - | SLC7A5 | 14770309, 14770310
MAR05695: transport of serine and tyrosine (cytosol to extracellular) | Na+ [extracellular] + serine [cytosol] + tyrosine [extracellular] -> Na+ [cytosol] + serine [extracellular] + tyrosine [cytosol] | several | - | SLC7A6 | 14770309, 14770310
MAR05643: transport of serine and valine (cytosol to extracellular) | Na+ [extracellular] + serine [extracellular] + valine [cytosol] -> Na+ [cytosol] + serine [cytosol] + valine [extracellular] | several | - | SLC7A5 | 14770309, 14770310
MAR05785: transport of serine and threonine (cytosol to extracellular) | Na+ [extracellular] + serine [cytosol] + threonine [extracellular] -> Na+ [cytosol] + serine [extracellular] + threonine [cytosol] | several | - | SLC7A6 or SLC1A5 or SLC1A4 | 14770309, 14770310
MAR05644: transport of serine and threonine (cytosol to extracellular) | Na+ [extracellular] + serine [extracellular] + threonine [cytosol] -> Na+ [cytosol] + serine [cytosol] + threonine [extracellular] | several | - | SLC1A5 or SLC1A4 | 14770309, 14770310